Pathway: Pentose and glucuronate interconversions - Pseudomonas sp. Y39-6
KEGG pathway psyq00040
Organism: Pseudomonas sp. Y39-6 (Prokaryotes > Bacteria > other Gammaproteobacteria > Pseudomonas)
Projected from a reference pathway through KEGG orthologs, so not all of it need apply to this organism.
Class: Metabolism > Carbohydrate metabolism

[Reactions]
UDP-glucose <=> UDP-glucuronate. UDP-glucose + H2O + 2 NAD+ <=> UDP-glucuronate + 2 NADH + 2 H+ (R00286, EC 1.1.1.22). Catalysed by UDPglucose 6-dehydrogenase: HXW90_15640.
D-Xylulose <=> D-Xylulose 5-phosphate. ATP + D-Xylulose <=> ADP + D-Xylulose 5-phosphate (R01639, EC 2.7.1.17). Catalysed by xylulokinase: xylB (HXW90_13625), xylB (HXW90_14815).
D-Glucose 1-phosphate => UDP-glucose. UTP + D-Glucose 1-phosphate <=> Diphosphate + UDP-glucose (R00289, EC 2.7.7.9). Catalysed by UTP--glucose-1-phosphate uridylyltransferase: galU (HXW90_15915).
D-Xylose => D-Xylonolactone. D-Xylose + NAD+ <=> D-Xylonolactone + NADH + H+ (R01429, EC 1.1.1.175). Catalysed by D-xylose 1-dehydrogenase: HXW90_18480.
2,5-Dioxopentanoate => 2-Oxoglutarate. 2,5-Dioxopentanoate + NADP+ + H2O <=> 2-Oxoglutarate + NADPH + H+ (R00264, EC 1.2.1.26). Catalysed by 2,5-dioxopentanoate dehydrogenase: HXW90_12465.
2,5-Dioxopentanoate => 2-Oxoglutarate. 2,5-Dioxopentanoate + NAD+ + H2O <=> 2-Oxoglutarate + NADH + H+ (R11768, EC 1.2.1.-). Catalysed by alpha-ketoglutaric semialdehyde dehydrogenase: HXW90_04890.
D-Xylose <=> D-Xylulose (R01432, EC 5.3.1.5). Catalysed by xylose isomerase: xylA (HXW90_12215).
D-Ribulose 5-phosphate <=> D-Xylulose 5-phosphate (R01529, EC 5.1.3.1). Catalysed by ribulose-phosphate 3-epimerase: rpe (HXW90_28510).
